cochliobolus_maize_leaf_community (niazchebuet/mazie_CH): Methionine Metabolism
Organism: an organism or community that the file does not name
7 reactions and 7 genes.
The model file names no subsystems; reactions are grouped by the subsystem or pathway that their identifiers have in BiGG, VMH, KEGG or MetaCyc, so a group may be only a fragment of its pathway.

1. homoserine O-acetyltransferase (r355), EC 2.3.1.31
   Acetyl coenzyme A + L-Homoserine <-> O-Acetyl-L-homoserine + CoA  (cytosol)
   Genes: 45802

2. Cystathionine gamma-synthase (r356), EC 2.5.1.48
   L-Cysteine + O-Acetyl-L-homoserine <-> L-Cystathionine + Acetate  (cytosol)
   Genes: 278389

3. O-acetylhomoserine (thiol)-lyase (r357), EC 2.5.1.49
   Methanethiol + O-Acetyl-L-homoserine <-> Acetate + L-Methionine  (cytosol)
   Genes: 229439

4. Diphthine synthase (r364), EC 2.1.1.98
   2-(3-Carboxy-3-aminopropyl)-L-histidine + H2O + S-Adenosyl-L-methionine -> 2-[3-Carboxy-3-(methylammonio)propyl]-L-histidine + S-Adenosyl-L-homocysteine  (cytosol)
   Genes: 192931

5. Adenosylhomocysteinase (S-adenosyl-l-homocysteine hydrolase) (r365), EC 3.3.1.1
   H2O + S-Adenosyl-L-homocysteine -> Adenosine + L-Homocysteine  (cytosol)
   Genes: 401860

6. Homocysteine S-methyltransferase (r354), EC 2.1.1.10
   L-Homocysteine + S-Adenosyl-L-methionine -> L-Methionine + S-Adenosyl-L-homocysteine  (cytosol)
   Genes: 278177

7. Cystathionine beta-synthase (r359), EC 4.2.1.22
   L-Homocysteine + L-Serine -> H2O + L-Cystathionine  (cytosol)
   Genes: 222355

Genes: 278177, 45802, 278389, 229439, 222355, 192931, 401860